Pathway: Exopolysaccharide biosynthesis - Sphingomonas sp. AAP5
KEGG pathway saap00543
Organism: Sphingomonas sp. AAP5 (Prokaryotes > Bacteria > Alphaproteobacteria > Sphingomonas)
Derived from the reference map by orthology, which does not show that the pathway is active here.
Class: Metabolism > Glycan biosynthesis and metabolism

[Genes]
  E2E30_08160: serine acetyltransferase [K00640; EC 2.3.1.30]
